LIMONENE AND PINENE DEGRADATION in an organism or community that the file does not name
Subsystem of R_reduced_model_CF_ZeLa_P4_Bio145 (LewisLabUCSD/iCHO3K), a genome-scale metabolic model of an organism or community that the file does not name. It holds 3 reactions and 4 genes.

reaction | equation | compartment | EC | gene rule | PMID
P4502C92: cytochrome P450 2C9 | proton + o2 + nicotinamide adenine dinucleotide phosphate - reduced + limnen c -> h2o + nicotinamide adenine dinucleotide phosphate + (-)-trans-carveol | cytosol | - | (LOC100754462 or LOC100754177 or LOC100753681) and Por | -
P4502C93: cytochrome P450 2C9 | proton + o2 + nicotinamide adenine dinucleotide phosphate - reduced + limnen c -> h2o + nicotinamide adenine dinucleotide phosphate + perillyl alcohol | cytosol | 1.14.13.49 | (LOC100754462 or LOC100754177 or LOC100753681) and Por | -
P4502C94: cytochrome P450 2C9 | proton + o2 + nicotinamide adenine dinucleotide phosphate - reduced + (+)-alpha-pinene -> h2o + nicotinamide adenine dinucleotide phosphate + alpha-pinene-oxide | cytosol | - | (LOC100754462 or LOC100754177 or LOC100753681) and Por | -